queuosine biosynthesis in Pseudomonas putida KT2440
Subsystem of Generated from BioCyc Pathway/Genome Database (SystemsBioinformatics/pub-data), a genome-scale metabolic model of Pseudomonas putida KT2440. It holds 4 reactions and 4 genes.

- preQ0 + 2 NADPH + 3 H+ → preQ1 + 2 NADP+ in the CCO-CYTOSOL. queuine:NADP+ oxidoreductase (EC 1.7.1.13), encoded by PP_2160. BIOCYC: RXN0-4022
- a guanine34 in tRNA + preQ1 → guanine + a 7-aminomethyl-7-deazaguanosine34 in tRNA in the CCO-CYTOSOL. Q-insertase (EC 2.4.2.29), encoded by PP_0833. BIOCYC: RXN0-1321
- a 7-aminomethyl-7-deazaguanosine34 in tRNA + S-adenosyl-L-methionine → an epoxyqueuosine34 in tRNA + adenine + L-methionine + H+ in the CCO-CYTOSOL. S-adenosylmethionine:tRNA ribosyltransferase-isomerase (EC 2.4.99.17), encoded by PP_0832. BIOCYC: RXN0-1342
- a reduced electron acceptor + an epoxyqueuosine34 in tRNA → a queuosine34 in tRNA + an oxidized electron acceptor + H2O in the CCO-CYTOSOL. RXN-12104 (EC 1.17.99.6), encoded by PP_4900. BIOCYC: RXN-12104

Genes: PP_0832, PP_2160, PP_0833, PP_4900